AGORA2 Aeromonas caviae Ae398: Citric acid cycle
Organism: Aeromonas caviae Ae398
23 reactions and 33 genes.

reaction | equation | compartment | EC | gene rule | PMID
ACONTa: aconitase (half-reaction A, Citrate hydro-lyase) | Citrate <=> cis-Aconitate + Water | cytosol | 4.2.1.3 | g.3542.peg.2769 or (g.3542.peg.2769 and unknown gene) | -
ACONTb: aconitase (half-reaction B, Isocitrate hydro-lyase) | cis-Aconitate + Water <=> Isocitrate | cytosol | 4.2.1.3 | g.3542.peg.2769 or (g.3542.peg.2769 and unknown gene) | -
ICDHxi: isocitrate dehydrogenase NAD irreversible | Isocitrate + Nicotinamide adenine dinucleotide => 2-Oxoglutarate + Carbon dioxide + Nicotinamide adenine dinucleotide - reduced | cytosol | - | 878320.4.1179_8.peg | -
r0163c: 2-oxoglutarate dehydrogenase | 2-Oxoglutarate + proton + Thiamine diphosphate => 3-Carboxy-1-hydroxypropyl-ThPP + Carbon dioxide | cytosol | 1.2.4.2 | 878320.4.2308_11.peg or 878320.4.2309_12.peg | -
3CARLPDH: 3-Carboxy-1-hydroxypropyl-ThPP:lipoamide | 3-Carboxy-1-hydroxypropyl-ThPP + lipoamide <=> S-Succinyldihydrolipoamide + Thiamine diphosphate | cytosol | 1.2.4.2 | 878320.4.2308_11.peg or 878320.4.2309_12.peg | -
ICDHy: Isocitrate Dehydrogenase (NADP) | Isocitrate + Nicotinamide adenine dinucleotide phosphate => 2-Oxoglutarate + Carbon dioxide + Nicotinamide adenine dinucleotide phosphate - reduced | cytosol | 1.1.1.42 | 878320.4.1437_7.peg | -
ICL: Isocitrate lyase | Isocitrate => glyoxylate + Succinate | cytosol | 4.1.3.1 | 878320.4.3115_41.peg | -
SUCD1i: succinate dehydrogenase | Flavin adenine dinucleotide oxidized + Succinate => Flavin adenine dinucleotide reduced + Fumarate | cytosol | - | g.3542.peg.1667 or g.3542.peg.1683 or ((g.3542.peg.915 or g.3542.peg.1524) and unknown gene and (g.3542.peg.1517 or g.3542.peg.115)) or g.3542.peg.901 or g.3542.peg.763 | -
FRD2: fumarate reductase | Fumarate + Menaquinol 8 => Menaquinone 8 + Succinate | cytosol | 1.3.99.1 | 878320.4.1607_26.peg or 878320.4.1608_24.peg or 878320.4.1609_23.peg or 878320.4.1610_22.peg | -
SUCDimq: succinate dehydrogenase (irreversible) (menaquinone8) | Menaquinone 8 + Succinate => Fumarate + Menaquinol 8 | cytosol | - | 878320.4.2304_29.peg or 878320.4.2305_33.peg or 878320.4.2306_27.peg or 878320.4.2307_28.peg | -
FRD3: fumarate reductase | 2-Demethylmenaquinol 8 + Fumarate => 2-Demethylmenaquinone 8 + Succinate | cytosol | 1.3.99.1 | 878320.4.1607_26.peg or 878320.4.1608_24.peg or 878320.4.1609_23.peg or 878320.4.1610_22.peg | -
SUCDi: succinate dehydrogenase (irreversible) | Ubiquinone-8 + Succinate => Fumarate + Ubiquinol-8 | cytosol | 1.3.5.2 | 878320.4.2304_29.peg or 878320.4.2305_33.peg or 878320.4.2306_27.peg or 878320.4.2307_28.peg | -
FRD7: fumarate reductase | Fumarate + Ubiquinol-8 => Ubiquinone-8 + Succinate | cytosol | 1.3.99.1 | - | -
SUCOAS: succinyl-CoA synthetase (ADP-forming) | ATP + Coenzyme A + Succinate <=> ADP + hydrogenphosphate + Succinyl-CoA | cytosol | 6.2.1.5 | 878320.4.2310_21.peg or 878320.4.2311_20.peg | -
r0556ci: succinyl-CoA:enzyme N6-(dihydrolipoyl)lysine S-succinyltransferase, irreversible | dihydrolipoamide + Succinyl-CoA => S-Succinyldihydrolipoamide + Coenzyme A | cytosol | - | 878320.4.2308_11.peg or 878320.4.2309_12.peg | -
FUM: Fumarase | Fumarate + Water <=> L-malate | cytosol | 4.2.1.2 | 878320.4.1061_36.peg or 878320.4.2736_34.peg or 878320.4.925_36.peg | -
MDH: Malate Dehydrogenase | L-malate + Nicotinamide adenine dinucleotide <=> proton + Nicotinamide adenine dinucleotide - reduced + Oxaloacetate | cytosol | 1.1.1.299, 1.1.1.37 | 878320.4.863_38.peg | -
OAACLi: ITP oxaloacetate carboxy lyase adding ITP phosphoenolpyruvate forming, irreversible | ITP(3-) + Oxaloacetate => Carbon dioxide + IDP(3-) + Phosphoenolpyruvate | cytosol | - | g.3542.peg.3747 | -
OAASr: Oxaloacetate synthase, reversible | Citrate + Coenzyme A + proton <=> Acetyl-CoA + Water + Oxaloacetate | cytosol | 2.3.3.1, 2.3.3.3, 4.1.3.7 | 878320.4.2303.peg | -
PPCK: phosphoenolpyruvate carboxykinase | ATP + Oxaloacetate => ADP + Carbon dioxide + Phosphoenolpyruvate | cytosol | 4.1.1.49 | 878320.4.3615_20.peg | -
ME1: malic enzyme (NAD) | L-malate + Nicotinamide adenine dinucleotide => Carbon dioxide + Nicotinamide adenine dinucleotide - reduced + Pyruvate | cytosol | 1.1.1.38 | g.3542.peg.341 or g.3542.peg.254 | -
CITL: Citrate Lyase | Citrate => Acetate + Oxaloacetate | cytosol | 4.1.3.6 | - | -
SUCD4: succinate dehyrdogenase | Flavin adenine dinucleotide reduced + Ubiquinone-8 <=> Flavin adenine dinucleotide oxidized + Ubiquinol-8 | cytosol | 1.3.99.1 | ((g.3542.peg.115 or g.3542.peg.1517) and (g.3542.peg.915 or g.3542.peg.1524)) or g.3542.peg.1667 or g.3542.peg.1683 | -

Genes: 878320.4.2308_11.peg, 878320.4.2309_12.peg, g.3542.peg.2769, 878320.4.1607_26.peg, 878320.4.1608_24.peg, 878320.4.1609_23.peg, 878320.4.1610_22.peg, 878320.4.1061_36.peg, 878320.4.2736_34.peg, 878320.4.925_36.peg, 878320.4.1179_8.peg, 878320.4.1437_7.peg, 878320.4.3115_41.peg, 878320.4.863_38.peg, g.3542.peg.341, g.3542.peg.254, g.3542.peg.3747, 878320.4.2303.peg, 878320.4.3615_20.peg, g.3542.peg.1667, g.3542.peg.1683, g.3542.peg.915, g.3542.peg.1524, g.3542.peg.1517, g.3542.peg.115, g.3542.peg.901, g.3542.peg.763, 878320.4.2304_29.peg, 878320.4.2305_33.peg, 878320.4.2306_27.peg, 878320.4.2307_28.peg, 878320.4.2310_21.peg, 878320.4.2311_20.peg